beta-Alanine metabolism in Eggerthella lenta
Subsystem of 84112.0 (lanl/friendlyNets), a genome-scale metabolic model of Eggerthella lenta. It holds 3 reactions and 3 genes.
The model file names no subsystems; reactions are grouped by the subsystem or pathway that their identifiers have in BiGG, VMH, KEGG or MetaCyc, so a group may be only a fragment of its pathway.

- L-Aspartate + H+ => beta-Alanine + CO2 in the cytosol. L-aspartate 1-carboxy-lyase (beta-alanine-forming) (EC 4.1.1.11, 4.1.1.15), encoded by BDF42234.1.
- NADH + 2 H+ + beta-Alanine <=> 3-Aminopropanal + H2O + NAD in the cytosol. 3-aminopropanal:NAD+ oxidoreductase (EC 1.2.1.-, 1.2.1.19, 1.2.1.3), encoded by BDF42230.1.
- Pantoate + ATP + beta-Alanine => PPi + AMP + 2 H+ + PAN in the cytosol. (R)-Pantoate:beta-alanine ligase (AMP-forming) (EC 6.3.2.1), encoded by BDF42233.1.

Genes: BDF42234.1, BDF42230.1, BDF42233.1